EMBL GEMs Helicobacter pullorum MIT 98 5489: Murein Recycling
Organism: Helicobacter pullorum MIT 98 5489
6 reactions and 4 genes.
The model file names no subsystems; reactions are grouped by the subsystem or pathway that their identifiers have in BiGG, VMH, KEGG or MetaCyc, so a group may be only a fragment of its pathway.

1. L-alanyl-gamma-L-glutamate peptidase, EC 3.4.13.18
   L-alanine-L-glutamate + H2O → L-Alanine + L-Glutamate  (cytosol)
   Genes: WP_040499986.1

2. Murein D,D-endopeptidase (murein4px4px4p) (periplasm)
   H2O + Three disacharide linked murein units (tetrapeptide crosslinked tetrapeptide (A2pm->D-ala) & tetrapeptide corsslinked tetrapeptide (A2pm->D-ala)) (middle of chain) → Three disacharide linked murein units (tetrapeptide crosslinked tetrapeptide (A2pm->D-ala), one uncrosslinked tetrapaptide) (middle of chain)  (periplasm)

3. Murein lytic transglycosylase (murein4px4p4p) (periplasm)
   Three disacharide linked murein units (tetrapeptide crosslinked tetrapeptide (A2pm->D-ala), one uncrosslinked tetrapaptide) (middle of chain) → N-Acetyl-D-glucosamine(anhydrous)N-Acetylmuramyl-tetrapeptide + Two disacharide linked murein units, tetrapeptide corsslinked tetrapeptide (A2pm->D-ala) (middle of chain)  (periplasm)
   Genes: WP_005020589.1 or EL247_RS00825 [WP_005021940_1] or WP_050751338.1

4. N-Acetyl-D-glucosamine(anhydrous)N-Acetylmuramyl-tetrapeptide amidase (periplasm)
   N-Acetyl-D-glucosamine(anhydrous)N-Acetylmuramyl-tetrapeptide + H2O → L-alanine-D-glutamate-meso-2,6-diaminoheptanedioate-D-alanine + N-Acetyl-D-glucosamine(anhydrous)N-Acetylmuramic acid  (periplasm)

5. Murein D,D-endopeptidase (murein4px4p) (periplasm)
   H2O + Two disacharide linked murein units, tetrapeptide corsslinked tetrapeptide (A2pm->D-ala) (middle of chain) → Two linked disacharide tetrapeptide murein units (uncrosslinked, middle of chain)  (periplasm)

6. Murein lytic transglycosylase (murein4p4p) (periplasm)
   Two linked disacharide tetrapeptide murein units (uncrosslinked, middle of chain) → 2 N-Acetyl-D-glucosamine(anhydrous)N-Acetylmuramyl-tetrapeptide  (periplasm)
   Genes: WP_005020589.1 or EL247_RS00825 [WP_005021940_1] or WP_050751338.1

Genes: WP_040499986.1, WP_005020589.1, EL247_RS00825, WP_050751338.1